One subsystem of Rectum.out.p_ctg.gfa.seq.fa.len.circular.fa.090 (ParkinsonLab/ChickenGIT_modeling), a genome-scale metabolic model of an organism or community that the file does not name: 3 reactions and 1 gene.

reaction | equation | compartment | EC | gene rule | PMID
3-oxoadipate:NAD+ oxidoreductase | H+ + NADH + Maleylacetate -> NAD + 3-Oxoadipate | cytosol | 1.3.1.32 | Rectum_out_p_ctg_gfa_seq_fa_len_circular_923390_924805 | -
3-oxoadipate:NADP+ oxidoreductase | H+ + NADPH + Maleylacetate -> NADP + 3-Oxoadipate | cytosol | 1.3.1.32 | Rectum_out_p_ctg_gfa_seq_fa_len_circular_923390_924805 | -
maleylacetate reductase | H+ + NADH + 5-Methylmaleylacetate -> NAD + 2-Methyl-3-oxoadipate | cytosol | 1.3.1.32 | Rectum_out_p_ctg_gfa_seq_fa_len_circular_923390_924805 | -

Subsystem: 4-nitrophenol degradation II